Vitamin B6 metabolism - Moraxella sp. K02
KEGG pathway mork00750
Organism: Moraxella sp. K02 (Prokaryotes > Bacteria > other Gammaproteobacteria > Moraxella)
Genes are placed on KEGG's reference pathway by orthology. The organism may not use every step.
Only part of this genome's gene assignments is listed here.
Class: Metabolism > Metabolism of cofactors and vitamins

Pyridoxal phosphate biosynthesis, erythrose-4P => pyridoxal-P (module M00124, partly present)
1. D-Erythrose 4-phosphate <=> 4-Phospho-D-erythronate. Reaction R01825.
2. 4-Phospho-D-erythronate <=> 2-Oxo-3-hydroxy-4-phosphobutanoate. Reaction R04210.
3. 2-Oxo-3-hydroxy-4-phosphobutanoate <=> O-Phospho-4-hydroxy-L-threonine. O-Phospho-4-hydroxy-L-threonine + 2-Oxoglutarate <=> 2-Oxo-3-hydroxy-4-phosphobutanoate + L-Glutamate (R05085, EC 2.6.1.52). Catalysed by phosphoserine aminotransferase: serC (MOXK02_13630).
4. O-Phospho-4-hydroxy-L-threonine => 2-Amino-3-oxo-4-phosphonooxybutyrate. O-Phospho-4-hydroxy-L-threonine + NAD+ <=> 2-Amino-3-oxo-4-phosphonooxybutyrate + NADH + H+ (R05681, EC 1.1.1.262). Catalysed by 4-hydroxythreonine-4-phosphate dehydrogenase: pdxA (MOXK02_12390).
5. 2-Amino-3-oxo-4-phosphonooxybutyrate => 3-Amino-2-oxopropyl phosphate. 2-Amino-3-oxo-4-phosphonooxybutyrate <=> 3-Amino-2-oxopropyl phosphate + CO2 (R07406, EC 1.1.1.262). Catalysed by 4-hydroxythreonine-4-phosphate dehydrogenase: pdxA.
6. 3-Amino-2-oxopropyl phosphate => Pyridoxine phosphate. 3-Amino-2-oxopropyl phosphate + 1-Deoxy-D-xylulose 5-phosphate <=> Pyridoxine phosphate + Orthophosphate + 2 H2O (R05838, EC 2.6.99.2). Catalysed by pyridoxine 5-phosphate synthase: pdxJ (MOXK02_20340).
7. Pyridoxine phosphate => Pyridoxal phosphate. Pyridoxine phosphate + Oxygen <=> Hydrogen peroxide + Pyridoxal phosphate (R00278, EC 1.4.3.5). Catalysed by pyridoxamine 5'-phosphate oxidase: pdxH (MOXK02_09590).

Further reactions
* O-Phospho-4-hydroxy-L-threonine => 4-Hydroxy-L-threonine. O-Phospho-4-hydroxy-L-threonine + H2O <=> 4-Hydroxy-L-threonine + Orthophosphate (R05086, EC 4.2.3.1). Catalysed by threonine synthase: thrC (MOXK02_22180).
* Pyridoxine <=> Pyridoxal. Pyridoxine + Oxygen <=> Pyridoxal + Hydrogen peroxide (R01711, EC 1.4.3.5). Catalysed by pyridoxamine 5'-phosphate oxidase: pdxH.
* Pyridoxamine phosphate => Pyridoxal phosphate. Pyridoxamine phosphate + H2O + Oxygen <=> Pyridoxal phosphate + Ammonia + Hydrogen peroxide (R00277, EC 1.4.3.5). Catalysed by pyridoxamine 5'-phosphate oxidase: pdxH.
* Pyridoxamine <=> Pyridoxal. Pyridoxamine + H2O + Oxygen <=> Pyridoxal + Ammonia + Hydrogen peroxide (R01710, EC 1.4.3.5). Catalysed by pyridoxamine 5'-phosphate oxidase: pdxH.
